Propanoate metabolism in Salmonella enterica subsp enterica serovar Agona str SL483
Subsystem of AGORA2 Salmonella enterica subsp enterica serovar Agona str SL483, a genome-scale metabolic model of Salmonella enterica subsp enterica serovar Agona str SL483, version 2.01. It holds 16 reactions and 35 genes.

reaction | equation | compartment | EC | gene rule | PMID
12PPDSDH: S Propane 1 2 diol dehydratase | (S)-propane-1,2-diol -> H2O + Propanal | cytosol | 4.2.1.28 | (WP_001256899.1 or SEAG_RS10460) or (WP_001090597.1 or SEAG_RS10470) or (SEAG_RS10465 or WP_000405048.1) | -
2HBO: 2-Hydroxybutyrate:NAD+ Oxidoreductase | 2-Hydroxybutyrate + NAD+ <-> 2-Oxobutanoate + H+ + NADH | cytosol | 1.1.1.27 | SEAG_RS18680 | -
OBTFL: 2-Oxobutanoate formate lyase | 2-Oxobutanoate + CoA -> Formate + Propanoyl-CoA | cytosol | 2.3.1.54 | (SEAG_RS04440 or SEAG_RS16405 or SEAG_RS04890) or SEAG_RS16405 | -
MCITS: 2-Methylcitrate Synthase | H2O + Oxaloacetate + Propanoyl-CoA -> 2-methylcitrate(3-) + CoA + H+ | cytosol | 2.3.3.5 | (SEAG_RS02150 or WP_000132749.1) or SEAG_RS21115 | -
MCITD: 2-methylcitrate dehydratase | 2-methylcitrate(3-) -> (Z)-but-2-ene-1,2,3-tricarboxylate + H2O | cytosol | 4.2.1.79 | WP_000107078.1 or SEAG_RS02155 | -
MICITD: 2-methylisocitrate dehydratase | (Z)-but-2-ene-1,2,3-tricarboxylate + H2O -> (2S,3R)-3-hydroxybutane-1,2,3-tricarboxylate | cytosol | 4.2.1.99 | - | -
MCITL2: methylisocitrate lyase | (2S,3R)-3-hydroxybutane-1,2,3-tricarboxylate <-> Pyruvate + Succinate | cytosol | 4.1.3.30 | SEAG_RS02145 | -
MALCOAPYRCT: Malonyl CoA pyruvate carboxytransferase | Malonyl-CoA + Pyruvate <-> Acetyl-CoA + Oxaloacetate | cytosol | - | SEAG_RS22625 | -
PYRCT: S 2 Methyl 3 oxopropanoyl CoA pyruvate carboxyltransferase | (S)-methylmalonyl-CoA(5-) + Pyruvate <-> Oxaloacetate + Propanoyl-CoA | cytosol | - | SEAG_RS22625 | -
PTA2: Phosphate acetyltransferase | phosphate + Propanoyl-CoA -> CoA + Propanoyl phosphate | cytosol | 2.3.1.8 | SEAG_RS11950 or WP_000086692.1 | -
PPAKr: Propionate kinase | ADP + Propanoyl phosphate <-> ATP + Propionate | cytosol | 2.7.2.1 | (WP_000095689.1 or SEAG_RS16410 or SEAG_RS11945) or (WP_001001854.1 or SEAG_RS16410 or WP_000120647.1) or SEAG_RS10545 or (SEAG_RS16410 or WP_000120647.1 or WP_001001854.1) | -
ACCOAL: Acetate Coenzyme A Ligase (ADP-Forming) | ATP + CoA + Propionate -> ADP + phosphate + Propanoyl-CoA | cytosol | 6.2.1.13 | (SEAG_RS02160 or WP_000010212.1) and (SEAG_RS21600 or WP_000083877.1) | -
ACS2: Acetyl Coenzyme A Synthase (Propionate) | ATP + CoA + Propionate -> AMP + Propanoyl-CoA + Diphosphate | cytosol | 6.2.1.17 | SEAG_RS02160 or WP_000010212.1 | -
3HPPD: 3-Hydroxypropionate Dehydrogenase | 3-hydroxypropionate + NAD+ <-> H+ + 3-oxopropanoate + NADH | cytosol | 1.1.1.59 | SEAG_RS08070 | -
MMSAD5: 3-Oxopropanoate:NADP+ oxidoreductase (decarboxylating, CoA-acetylating) | CoA + 3-oxopropanoate + NADP+ <-> H+ + Malonyl-CoA + NADPH | cytosol | - | SEAG_RS17880 or WP_000799940.1 or WP_001289141.1 | -
AACOAT: Acetoacetyl Coenzyme A:Acetate Coa-Transferase | Acetoacetate + ATP + CoA -> Acetoacetyl-CoA + AMP + Diphosphate | cytosol | 6.2.1.16 | (WP_001532413.1 or SEAG_RS06465) and unknown gene | -

Genes: WP_001256899.1, SEAG_RS10460, WP_001090597.1, SEAG_RS10470, SEAG_RS10465, WP_000405048.1, SEAG_RS18680, SEAG_RS08070, WP_001532413.1, SEAG_RS06465, SEAG_RS02160, WP_000010212.1, SEAG_RS21600, WP_000083877.1, SEAG_RS22625, WP_000107078.1, SEAG_RS02155, SEAG_RS02145, SEAG_RS02150, WP_000132749.1, SEAG_RS21115, SEAG_RS17880, WP_000799940.1, WP_001289141.1, SEAG_RS04440, SEAG_RS16405, SEAG_RS04890, WP_000095689.1, SEAG_RS16410, SEAG_RS11945, WP_001001854.1, WP_000120647.1, SEAG_RS10545, SEAG_RS11950, WP_000086692.1